One subsystem of Lactococcus lactis subsp. lactis Il1403 SEED model (ModelSEED/ProjectNotebooks), a genome-scale metabolic model of Lactococcus lactis subsp. lactis Il1403: 8 reactions and 5 genes.

1. GTP 7,8-8,9-dihydrolase (pyrophosphate-forming), EC 3.5.4.25
   3 H2O + GTP → PPi + Formate + H+ + 2,5-Diamino-6-(5'-phosphoribosylamino)-4-pyrimidineone  (cytosol)
   Genes: peg.1018

2. 2,5-Diamino-6-hydroxy-4-(5-phosphoribosylamino)-pyrimidine, EC 3.5.4.26
   H2O + H+ + 2,5-Diamino-6-(5'-phosphoribosylamino)-4-pyrimidineone → NH3 + 5-Amino-6--5-phosphoribosylaminouracil  (cytosol)
   Genes: peg.1016

3. 5-amino-6-(5-phosphoribitylamino)uracil:NADP+ 1'-oxidoreductase, EC 1.1.1.193
   NADP + 5-Amino-6--5-phosphoribitylaminouracil ⇌ NADPH + H+ + 5-Amino-6--5-phosphoribosylaminouracil  (cytosol)
   Genes: peg.1016

4. 3,4-Dihydroxy-2-butanone 4-phosphate synthase, EC 4.1.99.12
   D-Ribulose5-phosphate → Formate + H+ + 3-4-dihydroxy-2-butanone4-phosphate  (cytosol)
   Genes: peg.1018

5. 6,7-Dimethyl-8-(1-D-ribityl)lumazine:6,7-dimethyl-8-(1-D-ribityl), EC 2.5.1.9
   4--1-D-Ribitylamino-5-aminouracil + 3-4-dihydroxy-2-butanone4-phosphate ⇌ 2 H2O + Phosphate + H+ + 6-7-Dimethyl-8--1-D-ribityllumazine  (cytosol)
   Genes: peg.1019

6. 6,7-Dimethyl-8-(1-D-ribityl)lumazine:6,7-dimethyl-8-(1-D-ribityl), EC 2.5.1.9
   2 6-7-Dimethyl-8--1-D-ribityllumazine → Riboflavin + 4--1-D-Ribitylamino-5-aminouracil  (cytosol)
   Genes: peg.1017

7. ATP:riboflavin 5'-phosphotransferase, EC 2.7.1.26
   ATP + Riboflavin ⇌ ADP + FMN  (cytosol)
   Genes: peg.1159

8. ATP:FMN adenylyltransferase, EC 2.7.7.2
   ATP + FMN → PPi + FAD  (cytosol)
   Genes: peg.1159

Genes: peg.1159, peg.1017, peg.1018, peg.1019, peg.1016

Subsystem: Riboflavin, FMN and FAD metabolism